A KEGG organism pathway
Organism: Helicobacter pylori PeCan18 (Prokaryotes > Bacteria > Campylobacterota > Helicobacter)
Genes are placed on KEGG's reference pathway by orthology. The organism may not use every step.

Reactions:
  di-trans,poly-cis-Undecaprenyl diphosphate => di-trans,poly-cis-Undecaprenyl phosphate. di-trans,poly-cis-Undecaprenyl diphosphate + H2O <=> di-trans,poly-cis-Undecaprenyl phosphate + Orthophosphate (R05627, EC 3.6.1.27). Catalysed by undecaprenyl-diphosphatase: HPPC18_04195.

Name of this pathway: Teichoic acid biosynthesis - Helicobacter pylori PeCan18
KEGG pathway hca00552
Class: Metabolism > Glycan biosynthesis and metabolism
